One subsystem of SRR9220797.asm1 (Gibbons-Lab/2021_microbiome_course_data), a genome-scale metabolic model of an organism or community that the file does not name: 3 reactions and 4 genes.
The model file names no subsystems; reactions are grouped by the subsystem or pathway that their identifiers have in BiGG, VMH, KEGG or MetaCyc, so a group may be only a fragment of its pathway.

1. Inorganic diphosphatase, EC 3.6.1.1
   H2O + Diphosphate -> H+ + 2 Phosphate  (cytosol)
   Genes: k141_14_93 or k141_21_150 or k141_21_337

2. Inorganic triphosphatase, EC 3.6.1.25
   H2O + Inorganic triphosphate -> H+ + Phosphate + Diphosphate  (cytosol)
   Genes: k141_21_337

3. Phosphoenolpyruvate carboxylase, EC 4.1.1.31
   CO2 + H2O + Phosphoenolpyruvate -> H+ + Oxaloacetate + Phosphate  (cytosol)
   Genes: k141_25_154

Genes: k141_14_93, k141_21_150, k141_21_337, k141_25_154

Subsystem: Anaplerotic Reactions